One subsystem of 651661.0 (lanl/friendlyNets), a genome-scale metabolic model of Dyadobacter psychrophilus: 7 reactions and 11 genes.
The model file names no subsystems; reactions are grouped by the subsystem or pathway that their identifiers have in BiGG, VMH, KEGG or MetaCyc, so a group may be only a fragment of its pathway.

1. ATP:D-tagatose-6-phosphate 1-phosphotransferase, EC 2.7.1.11, 2.7.1.144, 2.7.1.56
   D-Tagatose 6-phosphate + ATP → D-Tagatose 1,6-biphosphate + ADP + H+  (cytosol)
   Genes: SKB99176.1

2. D-Galactonate hydro-lyase, EC 4.2.1.6
   D-Galactonate → 2-Dehydro-3-deoxy-D-galactonate + H2O  (cytosol)
   Genes: SKB80959.1

3. ATP:2-dehydro-3-deoxy-galactonokinase, EC 2.7.1.178, 2.7.1.58
   ATP + 2-Dehydro-3-deoxy-D-galactonate → 2-Dehydro-3-deoxy-D-galactonate 6-phosphate + ADP + H+  (cytosol)
   Genes: SKB71700.1

4. UDPglucose 4-epimerase, EC 5.1.3.2
   UDP-glucose ⇌ UDP-galactose  (cytosol)
   Genes: SKB49924.1 or SKB60010.1 or SKB69021.1 or SKC01357.1

5. UDP-D-galactopyranose furanomutase, EC 5.4.99.9
   UDP-galactose ⇌ UDP-D-galacto-1,4-furanose  (cytosol)
   Genes: SKC18065.1

6. N-Acetyl-D-galactosamine 6-phosphate amidohydrolase, EC 3.5.1.25
   N-Acetyl-D-galactosamine 6-phosphate + H2O ⇌ D-Galactosamine 6-phosphate + Acetate  (cytosol)
   Genes: SKB95119.1 or SKB61627.1

7. ATP:D-galactose 1-phosphotransferase, EC 2.7.1.6
   ATP + Galactose → D-Galactose 1-phosphate + ADP + H+  (cytosol)
   Genes: SKB95417.1

Subsystem: Galactose metabolism